One subsystem of Bacillus_cereus_03BB108_SEED_model (yw595/SEED), a genome-scale metabolic model of Bacillus cereus 03BB108: 5 reactions and 4 genes.
The model file names no subsystems; reactions are grouped by the subsystem or pathway that their identifiers have in BiGG, VMH, KEGG or MetaCyc, so a group may be only a fragment of its pathway.

reaction | equation | compartment | EC | gene rule | PMID
salicylate,NADH:oxygen oxidoreductase | NADH + O2 + 2 H+ + 4-Hydroxymethylsalicylate → H2O + NAD + CO2 + 4-Hydroxymethylcatechol | cytosol | 1.14.13.1 | peg.3586 | -
salicylate,NADH:oxygen oxidoreductase | NADH + O2 + 2 H+ + 3-Methylsalicylate → H2O + NAD + CO2 + 3-Methylcatechol | cytosol | 1.14.13.1 | peg.3586 | -
salicylate,NADH:oxygen oxidoreductase | NADH + O2 + 2 H+ + m-Cresotic acid → H2O + NAD + CO2 + 4-Methylcatechol | cytosol | 1.14.13.1 | peg.3586 | -
rxn04712 | Fumarate + 2-Methylnaphthalene → Naphthyl-2-methyl-succinic acid | cytosol | 4.1.99.- | peg.3984 | -
rxn04713 | Succinyl-CoA + Naphthyl-2-methyl-succinic acid ⇌ Succinate + Naphthyl-2-methyl-succinyl-CoA | cytosol | 2.8.3.- | peg.4564 and peg.4565 | -

Subsystem: Naphthalene degradation